A KEGG organism pathway
Organism: Wolbachia endosymbiont of Drosophila pseudotakahashii (Prokaryotes > Bacteria > Alphaproteobacteria > Wolbachia)
Projected from a reference pathway through KEGG orthologs, so not all of it need apply to this organism.

Reactions
L-Methionine => S-Adenosyl-L-methionine. Orthophosphate + Diphosphate + S-Adenosyl-L-methionine <=> ATP + L-Methionine + H2O (R00177, EC 2.5.1.6). Catalysed by S-adenosylmethionine synthetase: metK (ONI09_05855).
L-Aspartate => 4-Phospho-L-aspartate. ATP + L-Aspartate <=> ADP + 4-Phospho-L-aspartate (R00480, EC 2.7.2.4). Catalysed by aspartate kinase: ONI09_00870.
4-Phospho-L-aspartate => L-Aspartate 4-semialdehyde. L-Aspartate 4-semialdehyde + Orthophosphate + NADP+ <=> 4-Phospho-L-aspartate + NADPH + H+ (R02291, EC 1.2.1.11). Catalysed by aspartate-semialdehyde dehydrogenase: ONI09_00420.
L-Cystathionine => L-Homocysteine. L-Cystathionine + H2O <=> L-Homocysteine + Ammonia + Pyruvate (R01286, EC 4.4.1.13). Catalysed by cysteine-S-conjugate beta-lyase: metC (ONI09_00385).
(S)-2-Aminobutanoate => gamma-L-Glutamyl-L-2-aminobutyrate. ATP + L-Glutamate + (S)-2-Aminobutanoate <=> ADP + Orthophosphate + gamma-L-Glutamyl-L-2-aminobutyrate (R10993, EC 6.3.2.2). Catalysed by glutamate---cysteine ligase: gshA (ONI09_00670).
gamma-L-Glutamyl-L-2-aminobutyrate => Ophthalmate. ATP + gamma-L-Glutamyl-L-2-aminobutyrate + Glycine <=> ADP + Orthophosphate + Ophthalmate (R10994, EC 6.3.2.3). Catalysed by glutathione synthase: gshB (ONI09_04550).
L-Cysteine <=> Pyruvate. L-Cysteine + H2O <=> Hydrogen sulfide + Pyruvate + Ammonia (R00782, EC 4.4.1.13). Catalysed by cysteine-S-conjugate beta-lyase: metC.
3-Sulfino-L-alanine => 3-Sulfinylpyruvate. 3-Sulfino-L-alanine + 2-Oxoglutarate <=> 3-Sulfinylpyruvate + L-Glutamate (R02619, EC 2.6.1.1). Catalysed by aspartate aminotransferase: ONI09_01130.
L-Cysteine <=> Mercaptopyruvate. L-Cysteine + 2-Oxoglutarate <=> Mercaptopyruvate + Glutamate (R00896, EC 2.6.1.1). Catalysed by aspartate aminotransferase: ONI09_01130.
L-Cysteate <=> 3-Sulfopyruvate. L-Cysteate + 2-Oxoglutarate <=> 3-Sulfopyruvate + L-Glutamate (R02433, EC 2.6.1.1). Catalysed by aspartate aminotransferase: ONI09_01130.
L-Cystine => Thiocysteine. L-Cystine + H2O <=> Pyruvate + Ammonia + Thiocysteine (R02408, EC 4.4.1.13). Catalysed by cysteine-S-conjugate beta-lyase: metC.
(2R)-3-Sulfolactate <=> 3-Sulfopyruvate. (2R)-3-Sulfolactate + NAD+ <=> 3-Sulfopyruvate + NADH + H+ (R07136, EC 1.1.1.37). Catalysed by malate dehydrogenase: mdh (ONI09_01875).

Name of this pathway: Cysteine and methionine metabolism - Wolbachia endosymbiont of Drosophila pseudotakahashii
KEGG pathway wev00270
Class: Metabolism > Amino acid metabolism
